# Metabolic pathways - Serratia sp. UGAL515B_01 (part 2 of 5)
KEGG pathway seru01100
Organism: Serratia sp. UGAL515B_01 (Prokaryotes > Bacteria > Enterobacteria > Serratia)
Projected from a reference pathway through KEGG orthologs, so not all of it need apply to this organism.
Only part of this genome's gene assignments is listed here.

GABA biosynthesis, prokaryotes, putrescine => GABA (module M00136, complete in this genome):
(1) Putrescine <=> gamma-L-Glutamylputrescine. Reaction R07414.
(2) gamma-L-Glutamylputrescine <=> gamma-Glutamyl-gamma-aminobutyraldehyde. Reaction R07415.
(3) gamma-Glutamyl-gamma-aminobutyraldehyde <=> 4-(L-gamma-Glutamylamino)butanoate. gamma-Glutamyl-gamma-aminobutyraldehyde + NAD+ + H2O <=> 4-(L-gamma-Glutamylamino)butanoate + NADH + H+ (R07417, EC 1.2.1.99). Catalysed by 4-(gamma-glutamylamino)butanal dehydrogenase: puuC (OK023_09480). Alternatively: gamma-Glutamyl-gamma-aminobutyraldehyde + NADP+ + H2O <=> 4-(L-gamma-Glutamylamino)butanoate + NADPH + H+ (R07418, EC 1.2.1.99). Catalysed by 4-(gamma-glutamylamino)butanal dehydrogenase: puuC.
(4) 4-(L-gamma-Glutamylamino)butanoate <=> 4-Aminobutanoate. 4-(L-gamma-Glutamylamino)butanoate + H2O <=> 4-Aminobutanoate + L-Glutamate (R07419, EC 3.5.1.94). Catalysed by gamma-glutamyl-gamma-aminobutyrate hydrolase: puuD (OK023_09470).

Proline biosynthesis, glutamate => proline (module M00015, complete in this genome):
(1) L-Glutamate <=> L-Glutamyl 5-phosphate. ATP + L-Glutamate <=> ADP + L-Glutamyl 5-phosphate (R00239, EC 2.7.2.11). Catalysed by glutamate 5-kinase: proB (OK023_03085).
(2) L-Glutamyl 5-phosphate <=> L-Glutamate 5-semialdehyde. L-Glutamate 5-semialdehyde + Orthophosphate + NADP+ <=> L-Glutamyl 5-phosphate + NADPH + H+ (R03313, EC 1.2.1.41). Catalysed by glutamate-5-semialdehyde dehydrogenase: proA (OK023_03090).
(3) L-Glutamate 5-semialdehyde <=> (S)-1-Pyrroline-5-carboxylate. L-Glutamate 5-semialdehyde <=> (S)-1-Pyrroline-5-carboxylate + H2O (R03314). Non-enzymatic.
(4) (S)-1-Pyrroline-5-carboxylate <=> L-Proline. L-Proline + NADP+ <=> (S)-1-Pyrroline-5-carboxylate + NADPH + H+ (R01251, EC 1.5.1.2). Catalysed by pyrroline-5-carboxylate reductase: proC (OK023_04005).

Isoleucine biosynthesis, threonine => 2-oxobutanoate => isoleucine (module M00570, complete in this genome):
(1) L-Threonine <=> 2-Oxobutanoate. Reaction R00996.
(2) 2-Oxobutanoate <=> (S)-2-Aceto-2-hydroxybutanoate. Pyruvate + 2-Oxobutanoate <=> (S)-2-Aceto-2-hydroxybutanoate + CO2 (R08648, EC 2.2.1.6). Catalysed by acetolactate synthase I/III small subunit: ilvN; acetolactate synthase II small subunit: ilvM.
(3) (S)-2-Aceto-2-hydroxybutanoate <=> (R)-3-Hydroxy-3-methyl-2-oxopentanoate (R05069, EC 1.1.1.86). Catalysed by ketol-acid reductoisomerase: ilvC (OK023_16775).
(4) (R)-3-Hydroxy-3-methyl-2-oxopentanoate => (R)-2,3-Dihydroxy-3-methylpentanoate. (R)-2,3-Dihydroxy-3-methylpentanoate + NADP+ <=> (R)-3-Hydroxy-3-methyl-2-oxopentanoate + NADPH + H+ (R05068, EC 1.1.1.86). Catalysed by ketol-acid reductoisomerase: ilvC.
(5) (R)-2,3-Dihydroxy-3-methylpentanoate <=> (S)-3-Methyl-2-oxopentanoic acid. Reaction R05070.
(6) (S)-3-Methyl-2-oxopentanoic acid <=> L-Isoleucine. Reaction R02199.

Cysteine biosynthesis, serine => cysteine (module M00021, complete in this genome):
(1) L-Serine <=> O-Acetyl-L-serine. L-Serine + Acetyl-CoA <=> O-Acetyl-L-serine + CoA (R00586, EC 2.3.1.30). Catalysed by serine O-acetyltransferase: cysE (OK023_18005).
(2) O-Acetyl-L-serine + Hydrogen sulfide <=> L-Cysteine. O-Acetyl-L-serine + Hydrogen sulfide <=> L-Cysteine + Acetate (R00897, EC 2.5.1.47). Catalysed by cysteine synthase: cysK (OK023_10765).

Adenine ribonucleotide biosynthesis, IMP => ADP,ATP (module M00049, complete in this genome):
(1) IMP <=> N6-(1,2-Dicarboxyethyl)-AMP. Reaction R01135.
(2) N6-(1,2-Dicarboxyethyl)-AMP <=> AMP. N6-(1,2-Dicarboxyethyl)-AMP <=> Fumarate + AMP (R01083, EC 4.3.2.2). Catalysed by adenylosuccinate lyase: purB.
(3) AMP => ADP. Reaction R00127 or R00333.
(4) ADP <=> ATP. ATP + NDP <=> ADP + Nucleoside triphosphate (R00331, EC 2.7.4.6). Catalysed by nucleoside-diphosphate kinase: ndk.

CMP-KDO biosynthesis, ribulose-5P => CMP-KDO (module M00063, complete in this genome):
(1) D-Ribulose 5-phosphate <=> D-Arabinose 5-phosphate. Reaction R01530.
(2) D-Arabinose 5-phosphate <=> 3-Deoxy-D-manno-octulosonate 8-phosphate. Reaction R03254.
(3) 3-Deoxy-D-manno-octulosonate 8-phosphate <=> 3-Deoxy-D-manno-octulosonate. 3-Deoxy-D-manno-octulosonate 8-phosphate + H2O <=> 3-Deoxy-D-manno-octulosonate + Orthophosphate (R03350, EC 3.1.3.45). Catalysed by 3-deoxy-D-manno-octulosonate 8-phosphate phosphatase (KDO 8-P phosphatase): kdsC (OK023_15285).
(4) 3-Deoxy-D-manno-octulosonate <=> CMP-3-deoxy-D-manno-octulosonate. CTP + 3-Deoxy-D-manno-octulosonate <=> Diphosphate + CMP-3-deoxy-D-manno-octulosonate (R03351, EC 2.7.7.38). Catalysed by 3-deoxy-manno-octulosonate cytidylyltransferase (CMP-KDO synthetase): kdsB (OK023_05965).

Glutathione biosynthesis, glutamate => glutathione (module M00118, complete in this genome):
(1) L-Glutamate <=> gamma-L-Glutamyl-L-cysteine. ATP + L-Glutamate + L-Cysteine <=> ADP + Orthophosphate + gamma-L-Glutamyl-L-cysteine (R00894, EC 6.3.2.2). Catalysed by glutamate---cysteine ligase: gshA (OK023_14310).
(2) gamma-L-Glutamyl-L-cysteine <=> Glutathione. ATP + gamma-L-Glutamyl-L-cysteine + Glycine <=> ADP + Orthophosphate + Glutathione (R00497, EC 6.3.2.3). Catalysed by glutathione synthase: gshB (OK023_04030).

Dissimilatory nitrate reduction, nitrate => ammonia (module M00530, complete in this genome):
(1) Nitrate <=> Nitrite. Nitrite + Acceptor + H2O <=> Nitrate + Reduced acceptor (R00798, EC 1.7.99.-). Catalysed by nitrate reductase (cytochrome): napA (OK023_10885). Alternatively: 2 Ferrocytochrome + Nitrate <=> 2 Ferricytochrome + Nitrite + H2O (R03071, EC 1.9.6.1). Catalysed by nitrate reductase (cytochrome): napA.
(2) Nitrite <=> Ammonia. Reaction R00787 or R05712.

Phosphate acetyltransferase-acetate kinase pathway, acetyl-CoA => acetate (module M00579, complete in this genome):
(1) Acetyl-CoA <=> Acetyl phosphate. Acetyl-CoA + Orthophosphate <=> CoA + Acetyl phosphate (R00230, EC 2.3.1.8). Catalysed by phosphate acetyltransferase: pta (OK023_10185).
(2) Acetyl phosphate <=> Acetate. ATP + Acetate <=> ADP + Acetyl phosphate (R00315, EC 2.7.2.1). Catalysed by acetate kinase: ackA (OK023_10180).

Phosphatidylethanolamine (PE) biosynthesis, PA => PS => PE (module M00093, complete in this genome):
(1) Phosphatidate <=> CDP-diacylglycerol. Reaction R01799.
(2) CDP-diacylglycerol <=> Phosphatidylserine. CDP-diacylglycerol + L-Serine <=> CMP + Phosphatidylserine (R01800, EC 2.7.8.8). Catalysed by CDP-diacylglycerol---serine O-phosphatidyltransferase: pssA (OK023_11845).
(3) Phosphatidylserine <=> Phosphatidylethanolamine. Phosphatidylserine <=> Phosphatidylethanolamine + CO2 (R02055, EC 4.1.1.65). Catalysed by phosphatidylserine decarboxylase: asd (OK023_00675).

Glycogen degradation, glycogen => glucose-6P (module M00855, complete in this genome):
(1) Starch <=> D-Glucose 1-phosphate. Starch + Orthophosphate <=> Amylose + D-Glucose 1-phosphate (R02111, EC 2.4.1.1). Catalysed by glycogen phosphorylase: malP (OK023_16465), glgP (OK023_16560); 4-alpha-glucanotransferase: malQ (OK023_16460); glycogen debranching enzyme: glgX (OK023_16575).
(2) D-Glucose 1-phosphate <=> D-Glucose 6-phosphate (R08639, EC 5.4.2.2). Catalysed by phosphoglucomutase: pgm (OK023_12545).

Lipoic acid biosynthesis, plants and bacteria, octanoyl-ACP => dihydrolipoyl-E2/H (module M00881, complete in this genome):
(1) Octanoyl-[acp] <=> [Lipoyl-carrier protein E2]-N6-octanoyl-L-lysine. Reaction R12427.
(2) [Lipoyl-carrier protein E2]-N6-octanoyl-L-lysine <=> Enzyme N6-(dihydrolipoyl)lysine. [Lipoyl-carrier protein E2]-N6-octanoyl-L-lysine + [Fe-S] cluster scaffold protein carrying a [4Fe-4S]2+ cluster + 2 S-Adenosyl-L-methionine + 2 Reduced [2Fe-2S] ferredoxin + 8 H+ <=> Enzyme N6-(dihydrolipoyl)lysine + [Fe-S] cluster scaffold protein + 2 Hydrogen sulfide + 4 Fe2+ + 2 L-Methionine + 2 5'-Deoxyadenosine + 2 Oxidized [2Fe-2S] ferredoxin (R12423, EC 2.8.1.8). Catalysed by lipoyl synthase: lipA (OK023_12755).
(3) From the substrate of step 1: Octanoyl-[acp] <=> [Glycine cleavage system H]-N6-octanoyl-L-lysine. Reaction R12428.
(4) [Glycine cleavage system H]-N6-octanoyl-L-lysine <=> Dihydrolipoylprotein. [Glycine cleavage system H]-N6-octanoyl-L-lysine + [Fe-S] cluster scaffold protein carrying a [4Fe-4S]2+ cluster + 2 S-Adenosyl-L-methionine + 2 Reduced [2Fe-2S] ferredoxin + 8 H+ <=> Dihydrolipoylprotein + [Fe-S] cluster scaffold protein + 2 Hydrogen sulfide + 4 Fe2+ + 2 L-Methionine + 2 5'-Deoxyadenosine + 2 Oxidized [2Fe-2S] ferredoxin (R12424, EC 2.8.1.8). Catalysed by lipoyl synthase: lipA.

Proline degradation, proline => glutamate (module M00970, complete in this genome):
(1) L-Proline <=> (S)-1-Pyrroline-5-carboxylate. L-Proline + Quinone <=> (S)-1-Pyrroline-5-carboxylate + Hydroquinone (R01253, EC 1.5.5.2). Catalysed by RHH-type transcriptional regulator, proline utilization regulon repressor / proline dehydrogenase / delta 1-pyrroline-5-carboxylate dehydrogenase: putA (OK023_07830).
(2) (S)-1-Pyrroline-5-carboxylate <=> L-Glutamate 5-semialdehyde. L-Glutamate 5-semialdehyde <=> (S)-1-Pyrroline-5-carboxylate + H2O (R03314). Non-enzymatic.
(3) L-Glutamate 5-semialdehyde <=> L-Glutamate. L-Glutamate 5-semialdehyde + NADP+ + H2O <=> L-Glutamate + NADPH + H+ (R13148, EC 1.2.1.88). Catalysed by RHH-type transcriptional regulator, proline utilization regulon repressor / proline dehydrogenase / delta 1-pyrroline-5-carboxylate dehydrogenase: putA.

beta-Oxidation (module M00087, partly present):
(1) Palmitoyl-CoA <=> trans-Hexadec-2-enoyl-CoA. Reaction R01279.
(2) trans-Hexadec-2-enoyl-CoA <=> (S)-3-Hydroxyhexadecanoyl-CoA. (S)-3-Hydroxyhexadecanoyl-CoA <=> trans-Hexadec-2-enoyl-CoA + H2O (R04738, EC 4.2.1.17). Catalysed by 3-hydroxyacyl-CoA dehydrogenase / enoyl-CoA hydratase / 3-hydroxybutyryl-CoA epimerase: fadJ (OK023_10475); 3-hydroxyacyl-CoA dehydrogenase / enoyl-CoA hydratase / 3-hydroxybutyryl-CoA epimerase / enoyl-CoA isomerase: fadB (OK023_19040).
(3) (S)-3-Hydroxyhexadecanoyl-CoA <=> 3-Oxopalmitoyl-CoA. (S)-3-Hydroxyhexadecanoyl-CoA + NAD+ <=> 3-Oxopalmitoyl-CoA + NADH + H+ (R04737, EC 1.1.1.35). Catalysed by 3-hydroxyacyl-CoA dehydrogenase / enoyl-CoA hydratase / 3-hydroxybutyryl-CoA epimerase: fadJ; 3-hydroxyacyl-CoA dehydrogenase / enoyl-CoA hydratase / 3-hydroxybutyryl-CoA epimerase / enoyl-CoA isomerase: fadB.
(4) 3-Oxopalmitoyl-CoA <=> Tetradecanoyl-CoA + Acetyl-CoA. Tetradecanoyl-CoA + Acetyl-CoA <=> CoA + 3-Oxopalmitoyl-CoA (R03991, EC 2.3.1.16). Catalysed by acetyl-CoA acyltransferase: fadI (OK023_10480), fadA (OK023_19035).
(5) Tetradecanoyl-CoA <=> trans-Tetradec-2-enoyl-CoA. Reaction R03990.
(6) trans-Tetradec-2-enoyl-CoA <=> (S)-3-Hydroxytetradecanoyl-CoA. (S)-3-Hydroxytetradecanoyl-CoA <=> trans-Tetradec-2-enoyl-CoA + H2O (R04740, EC 4.2.1.17). Catalysed by 3-hydroxyacyl-CoA dehydrogenase / enoyl-CoA hydratase / 3-hydroxybutyryl-CoA epimerase: fadJ; 3-hydroxyacyl-CoA dehydrogenase / enoyl-CoA hydratase / 3-hydroxybutyryl-CoA epimerase / enoyl-CoA isomerase: fadB.
(7) (S)-3-Hydroxytetradecanoyl-CoA <=> 3-Oxotetradecanoyl-CoA. (S)-3-Hydroxytetradecanoyl-CoA + NAD+ <=> 3-Oxotetradecanoyl-CoA + NADH (R04739, EC 1.1.1.35). Catalysed by 3-hydroxyacyl-CoA dehydrogenase / enoyl-CoA hydratase / 3-hydroxybutyryl-CoA epimerase: fadJ; 3-hydroxyacyl-CoA dehydrogenase / enoyl-CoA hydratase / 3-hydroxybutyryl-CoA epimerase / enoyl-CoA isomerase: fadB.
(8) 3-Oxotetradecanoyl-CoA <=> Lauroyl-CoA + Acetyl-CoA. Lauroyl-CoA + Acetyl-CoA <=> CoA + 3-Oxotetradecanoyl-CoA (R03858, EC 2.3.1.16). Catalysed by acetyl-CoA acyltransferase: fadI, fadA.
(9) Lauroyl-CoA <=> 2-trans-Dodecenoyl-CoA. Reaction R03857.
(10) 2-trans-Dodecenoyl-CoA <=> (S)-3-Hydroxydodecanoyl-CoA. (S)-3-Hydroxydodecanoyl-CoA <=> 2-trans-Dodecenoyl-CoA + H2O (R04170, EC 4.2.1.17). Catalysed by 3-hydroxyacyl-CoA dehydrogenase / enoyl-CoA hydratase / 3-hydroxybutyryl-CoA epimerase: fadJ; 3-hydroxyacyl-CoA dehydrogenase / enoyl-CoA hydratase / 3-hydroxybutyryl-CoA epimerase / enoyl-CoA isomerase: fadB.
(11) (S)-3-Hydroxydodecanoyl-CoA <=> 3-Oxododecanoyl-CoA. (S)-3-Hydroxydodecanoyl-CoA + NAD+ <=> 3-Oxododecanoyl-CoA + NADH + H+ (R04741, EC 1.1.1.35). Catalysed by 3-hydroxyacyl-CoA dehydrogenase / enoyl-CoA hydratase / 3-hydroxybutyryl-CoA epimerase: fadJ; 3-hydroxyacyl-CoA dehydrogenase / enoyl-CoA hydratase / 3-hydroxybutyryl-CoA epimerase / enoyl-CoA isomerase: fadB.
(12) 3-Oxododecanoyl-CoA <=> Decanoyl-CoA + Acetyl-CoA. Decanoyl-CoA + Acetyl-CoA <=> CoA + 3-Oxododecanoyl-CoA (R04742, EC 2.3.1.16). Catalysed by acetyl-CoA acyltransferase: fadI, fadA.
(13) Decanoyl-CoA <=> trans-Dec-2-enoyl-CoA. Reaction R04754.
(14) trans-Dec-2-enoyl-CoA <=> (S)-Hydroxydecanoyl-CoA. (S)-Hydroxydecanoyl-CoA <=> trans-Dec-2-enoyl-CoA + H2O (R04744, EC 4.2.1.17). Catalysed by 3-hydroxyacyl-CoA dehydrogenase / enoyl-CoA hydratase / 3-hydroxybutyryl-CoA epimerase: fadJ; 3-hydroxyacyl-CoA dehydrogenase / enoyl-CoA hydratase / 3-hydroxybutyryl-CoA epimerase / enoyl-CoA isomerase: fadB.
(15) (S)-Hydroxydecanoyl-CoA <=> 3-Oxodecanoyl-CoA. Reaction R04743.
(16) 3-Oxodecanoyl-CoA <=> Octanoyl-CoA + Acetyl-CoA. Octanoyl-CoA + Acetyl-CoA <=> CoA + 3-Oxodecanoyl-CoA (R03778, EC 2.3.1.16). Catalysed by acetyl-CoA acyltransferase: fadI, fadA.
(17) Octanoyl-CoA <=> trans-Oct-2-enoyl-CoA. Reaction R03777.
(18) trans-Oct-2-enoyl-CoA <=> (S)-3-Hydroxyoctanoyl-CoA. (S)-3-Hydroxyoctanoyl-CoA <=> trans-Oct-2-enoyl-CoA + H2O (R04746, EC 4.2.1.17). Catalysed by 3-hydroxyacyl-CoA dehydrogenase / enoyl-CoA hydratase / 3-hydroxybutyryl-CoA epimerase: fadJ; 3-hydroxyacyl-CoA dehydrogenase / enoyl-CoA hydratase / 3-hydroxybutyryl-CoA epimerase / enoyl-CoA isomerase: fadB.
(19) (S)-3-Hydroxyoctanoyl-CoA <=> 3-Oxooctanoyl-CoA. (S)-3-Hydroxyoctanoyl-CoA + NAD+ <=> 3-Oxooctanoyl-CoA + NADH + H+ (R04745, EC 1.1.1.35). Catalysed by 3-hydroxyacyl-CoA dehydrogenase / enoyl-CoA hydratase / 3-hydroxybutyryl-CoA epimerase: fadJ; 3-hydroxyacyl-CoA dehydrogenase / enoyl-CoA hydratase / 3-hydroxybutyryl-CoA epimerase / enoyl-CoA isomerase: fadB.
(20) 3-Oxooctanoyl-CoA <=> Hexanoyl-CoA + Acetyl-CoA. Hexanoyl-CoA + Acetyl-CoA <=> CoA + 3-Oxooctanoyl-CoA (R04747, EC 2.3.1.16). Catalysed by acetyl-CoA acyltransferase: fadI, fadA.
(21) Hexanoyl-CoA <=> trans-Hex-2-enoyl-CoA. Reaction R04751.
(22) trans-Hex-2-enoyl-CoA <=> (S)-Hydroxyhexanoyl-CoA. (S)-Hydroxyhexanoyl-CoA <=> trans-Hex-2-enoyl-CoA + H2O (R04749, EC 4.2.1.17). Catalysed by 3-hydroxyacyl-CoA dehydrogenase / enoyl-CoA hydratase / 3-hydroxybutyryl-CoA epimerase: fadJ; 3-hydroxyacyl-CoA dehydrogenase / enoyl-CoA hydratase / 3-hydroxybutyryl-CoA epimerase / enoyl-CoA isomerase: fadB.
(23) (S)-Hydroxyhexanoyl-CoA <=> 3-Oxohexanoyl-CoA. (S)-Hydroxyhexanoyl-CoA + NAD+ <=> 3-Oxohexanoyl-CoA + NADH + H+ (R04748, EC 1.1.1.35). Catalysed by 3-hydroxyacyl-CoA dehydrogenase / enoyl-CoA hydratase / 3-hydroxybutyryl-CoA epimerase: fadJ; 3-hydroxyacyl-CoA dehydrogenase / enoyl-CoA hydratase / 3-hydroxybutyryl-CoA epimerase / enoyl-CoA isomerase: fadB.
(24) 3-Oxohexanoyl-CoA <=> Butanoyl-CoA + Acetyl-CoA. Acetyl-CoA + Butanoyl-CoA <=> CoA + 3-Oxohexanoyl-CoA (R01177, EC 2.3.1.16). Catalysed by acetyl-CoA acyltransferase: fadI, fadA.
(25) Butanoyl-CoA <=> Crotonoyl-CoA. Reaction R01175.
(26) Crotonoyl-CoA <=> (S)-3-Hydroxybutanoyl-CoA. (S)-3-Hydroxybutanoyl-CoA <=> Crotonoyl-CoA + H2O (R03026, EC 4.2.1.17). Catalysed by 3-hydroxyacyl-CoA dehydrogenase / enoyl-CoA hydratase / 3-hydroxybutyryl-CoA epimerase: fadJ; 3-hydroxyacyl-CoA dehydrogenase / enoyl-CoA hydratase / 3-hydroxybutyryl-CoA epimerase / enoyl-CoA isomerase: fadB.
(27) (S)-3-Hydroxybutanoyl-CoA <=> Acetoacetyl-CoA. (S)-3-Hydroxybutanoyl-CoA + NAD+ <=> Acetoacetyl-CoA + NADH + H+ (R01975, EC 1.1.1.35). Catalysed by 3-hydroxyacyl-CoA dehydrogenase / enoyl-CoA hydratase / 3-hydroxybutyryl-CoA epimerase: fadJ; 3-hydroxyacyl-CoA dehydrogenase / enoyl-CoA hydratase / 3-hydroxybutyryl-CoA epimerase / enoyl-CoA isomerase: fadB.
(28) Acetoacetyl-CoA <=> Acetyl-CoA. 2 Acetyl-CoA <=> CoA + Acetoacetyl-CoA (R00238, EC 2.3.1.16). Catalysed by acetyl-CoA acyltransferase: fadI, fadA.

Heme biosynthesis, plants and bacteria, glutamate => heme (module M00121, partly present):
(1) L-Glutamate <=> L-Glutamyl-tRNA(Glu). tRNA(Glu) + L-Glutamate + ATP <=> L-Glutamyl-tRNA(Glu) + Diphosphate + AMP (R05578, EC 6.1.1.17). Catalysed by glutamyl-tRNA synthetase: gltX (OK023_10645).
(2) L-Glutamyl-tRNA(Glu) <=> (S)-4-Amino-5-oxopentanoate. L-Glutamyl-tRNA(Glu) + NADPH + H+ <=> (S)-4-Amino-5-oxopentanoate + tRNA(Glu) + NADP+ (R04109, EC 1.2.1.70). Catalysed by glutamyl-tRNA reductase: hemA (OK023_07350).
(3) (S)-4-Amino-5-oxopentanoate <=> 5-Aminolevulinate. Reaction R02272.
(4) 5-Aminolevulinate <=> Porphobilinogen. 2 5-Aminolevulinate <=> Porphobilinogen + 2 H2O (R00036, EC 4.2.1.24). Catalysed by porphobilinogen synthase: hemB (OK023_19010).
(5) Porphobilinogen <=> Hydroxymethylbilane. 4 Porphobilinogen + H2O <=> Hydroxymethylbilane + 4 Ammonia (R00084, EC 2.5.1.61). Catalysed by hydroxymethylbilane synthase: hemC (OK023_18455).
(6) Hydroxymethylbilane <=> Uroporphyrinogen III. Hydroxymethylbilane <=> Uroporphyrinogen III + H2O (R03165, EC 4.2.1.75). Catalysed by uroporphyrinogen-III synthase: hemD (OK023_18450).
(7) Uroporphyrinogen III <=> Coproporphyrinogen III. Uroporphyrinogen III <=> Coproporphyrinogen III + 4 CO2 (R03197, EC 4.1.1.37). Catalysed by uroporphyrinogen decarboxylase: hemE (OK023_00430).
(8) Coproporphyrinogen III <=> Protoporphyrinogen IX. Coproporphyrinogen III + Oxygen <=> Protoporphyrinogen IX + 2 CO2 + 2 H2O (R03220, EC 1.3.3.3). Catalysed by coproporphyrinogen III oxidase: hemF (OK023_10840). Alternatively: Coproporphyrinogen III + 2 S-Adenosyl-L-methionine <=> Protoporphyrinogen IX + 2 CO2 + 2 L-Methionine + 2 5'-Deoxyadenosine (R06895, EC 1.3.98.3). Catalysed by oxygen-independent coproporphyrinogen III oxidase: hemN (OK023_17190).
(9) Protoporphyrinogen IX <=> Protoporphyrin. Protoporphyrinogen IX + 3 Quinone <=> Protoporphyrin + 3 Hydroquinone (R09489, EC 1.3.5.3). Catalysed by menaquinone-dependent protoporphyrinogen oxidase: hemG (OK023_19060).
(10) Protoporphyrin <=> Heme. Reaction R00310.

Deoxyribonucleotide biosynthesis, ADP/GDP/CDP/UDP => dATP/dGTP/dCTP/dUTP (module M00053, partly present):
(1) ADP <=> dADP. dADP + Thioredoxin disulfide + H2O <=> Thioredoxin + ADP (R02017, EC 1.17.4.1). Catalysed by ribonucleoside-diphosphate reductase alpha chain: nrdA.
(2) dADP <=> dATP. ATP + dADP <=> ADP + dATP (R01137, EC 2.7.4.6). Catalysed by nucleoside-diphosphate kinase: ndk.
(3) New starting compound: GDP <=> dGDP. dGDP + Thioredoxin disulfide + H2O <=> GDP + Thioredoxin (R02019, EC 1.17.4.1). Catalysed by ribonucleoside-diphosphate reductase alpha chain: nrdA.
(4) dGDP <=> dGTP. ATP + dGDP <=> ADP + dGTP (R01857, EC 2.7.4.6). Catalysed by nucleoside-diphosphate kinase: ndk.
(5) New starting compound: CDP <=> dCDP. dCDP + Thioredoxin disulfide + H2O <=> Thioredoxin + CDP (R02024, EC 1.17.4.1). Catalysed by ribonucleoside-diphosphate reductase alpha chain: nrdA.
(6) dCDP <=> dCTP. ATP + dCDP <=> ADP + dCTP (R02326, EC 2.7.4.6). Catalysed by nucleoside-diphosphate kinase: ndk.
(7) New starting compound: UDP <=> dUDP. Reaction R02018 (nrdA), as in step 1 of module M00938.
(8) dUDP <=> dUTP. Reaction R02331 (ndk), as in step 2 of module M00938.

Methionine biosynthesis, aspartate => homoserine => methionine (module M00017, partly present):
(1) L-Aspartate <=> 4-Phospho-L-aspartate. Reaction R00480 (lysC, thrA), as in step 1 of module M00016.
(2) 4-Phospho-L-aspartate <=> L-Aspartate 4-semialdehyde. Reaction R02291 (asd), as in step 2 of module M00016.
(3) L-Aspartate 4-semialdehyde <=> L-Homoserine. Reaction R01773 (thrA), as in step 3 of module M00018. Alternatively: Reaction R01775 (thrA), as in step 3 of module M00018.
(4) L-Homoserine <=> O-Succinyl-L-homoserine. Reaction R01777.
(5) O-Succinyl-L-homoserine <=> L-Cystathionine. O-Succinyl-L-homoserine + L-Cysteine <=> L-Cystathionine + Succinate (R03260, EC 2.5.1.48). Catalysed by cystathionine gamma-synthase: metB (OK023_16940).
(6) From the product of step 3: L-Homoserine <=> O-Phospho-L-homoserine. Reaction R01771 (thrB), as in step 4 of module M00018.
(7) O-Phospho-L-homoserine <=> L-Cystathionine. Reaction R13363.
(8) L-Cystathionine <=> L-Homocysteine. L-Cystathionine + H2O <=> L-Homocysteine + Ammonia + Pyruvate (R01286, EC 4.4.1.13). Catalysed by cysteine-S-conjugate beta-lyase: OK023_08210.
(9) L-Homocysteine <=> L-Methionine. 5-Methyltetrahydropteroyltri-L-glutamate + L-Homocysteine <=> Tetrahydropteroyltri-L-glutamate + L-Methionine (R04405, EC 2.1.1.14). Catalysed by 5-methyltetrahydropteroyltriglutamate--homocysteine methyltransferase: metE (OK023_18935).

Siroheme biosynthesis, glutamyl-tRNA => siroheme (module M00846, partly present):
(1) L-Glutamyl-tRNA(Glu) <=> (S)-4-Amino-5-oxopentanoate. Reaction R04109 (hemA), as in step 2 of module M00121.
(2) (S)-4-Amino-5-oxopentanoate <=> 5-Aminolevulinate. Reaction R02272.
(3) 5-Aminolevulinate <=> Porphobilinogen. Reaction R00036 (hemB), as in step 4 of module M00121.
(4) Porphobilinogen <=> Hydroxymethylbilane. Reaction R00084 (hemC), as in step 5 of module M00121.
(5) Hydroxymethylbilane <=> Uroporphyrinogen III. Reaction R03165 (hemD), as in step 6 of module M00121.
(6) Uroporphyrinogen III <=> Precorrin 2. 2 S-Adenosyl-L-methionine + Uroporphyrinogen III <=> 2 S-Adenosyl-L-homocysteine + Precorrin 2 (R03194, EC 2.1.1.107). Catalysed by uroporphyrin-III C-methyltransferase / precorrin-2 dehydrogenase / sirohydrochlorin ferrochelatase: cysG (OK023_13725), cysG (OK023_16305); uroporphyrin-III C-methyltransferase: hemX (OK023_18445).
(7) Precorrin 2 <=> Sirohydrochlorin. Precorrin 2 + NAD+ <=> Sirohydrochlorin + NADH + H+ (R03947, EC 1.3.1.76). Catalysed by uroporphyrin-III C-methyltransferase / precorrin-2 dehydrogenase / sirohydrochlorin ferrochelatase: cysG.
(8) Sirohydrochlorin <=> Siroheme. Siroheme + 2 H+ <=> Fe2+ + Sirohydrochlorin (R02864, EC 4.99.1.4). Catalysed by uroporphyrin-III C-methyltransferase / precorrin-2 dehydrogenase / sirohydrochlorin ferrochelatase: cysG.

De novo pyrimidine biosynthesis, glutamine (+ PRPP) => UMP (module M00051, partly present):
(1) L-Glutamine <=> Carbamoyl phosphate. 2 ATP + L-Glutamine + HCO3- + H2O <=> 2 ADP + Orthophosphate + L-Glutamate + Carbamoyl phosphate (R00575, EC 6.3.5.5). Catalysed by carbamoyl-phosphate synthase large subunit: carB (OK023_02720); carbamoyl-phosphate synthase small subunit: carA (OK023_02715).
(2) Carbamoyl phosphate <=> N-Carbamoyl-L-aspartate. Carbamoyl phosphate + L-Aspartate <=> Orthophosphate + N-Carbamoyl-L-aspartate (R01397, EC 2.1.3.2). Catalysed by aspartate carbamoyltransferase catalytic subunit: pyrB (OK023_01150); aspartate carbamoyltransferase regulatory subunit: pyrI (OK023_01145).
(3) N-Carbamoyl-L-aspartate <=> (S)-Dihydroorotate. (S)-Dihydroorotate + H2O <=> N-Carbamoyl-L-aspartate (R01993, EC 3.5.2.3). Catalysed by dihydroorotase: pyrC (OK023_06750).
(4) (S)-Dihydroorotate <=> Orotate. Reaction R01867 or R01868 or R01869.
(5) Orotate + 5-Phospho-alpha-D-ribose 1-diphosphate <=> Orotidine 5'-phosphate. Orotidine 5'-phosphate + Diphosphate <=> Orotate + 5-Phospho-alpha-D-ribose 1-diphosphate (R01870, EC 2.4.2.10). Catalysed by orotate phosphoribosyltransferase: pyrE (OK023_18125).
(6) Orotidine 5'-phosphate <=> UMP. Orotidine 5'-phosphate <=> UMP + CO2 (R00965, EC 4.1.1.23). Catalysed by orotidine-5'-phosphate decarboxylase: pyrF (OK023_08760).

Methylcitrate cycle (module M00982, partly present):
(1) Oxaloacetate + Propanoyl-CoA <=> 2-Methylcitrate. Reaction R00931.
(2) 2-Methylcitrate <=> 2-Methyl-trans-aconitate. Reaction R11263.
(3) 2-Methyl-trans-aconitate <=> (Z)-But-2-ene-1,2,3-tricarboxylate. Reaction R11264.
(4) (Z)-But-2-ene-1,2,3-tricarboxylate <=> (2S,3R)-3-Hydroxybutane-1,2,3-tricarboxylate. (2S,3R)-3-Hydroxybutane-1,2,3-tricarboxylate <=> (Z)-But-2-ene-1,2,3-tricarboxylate + H2O (R04425, EC 4.2.1.99). Catalysed by aconitate hydratase 2 / 2-methylisocitrate dehydratase: acnB.
(5) (2S,3R)-3-Hydroxybutane-1,2,3-tricarboxylate <=> Succinate. (2S,3R)-3-Hydroxybutane-1,2,3-tricarboxylate <=> Pyruvate + Succinate (R00409, EC 4.1.3.30). Catalysed by isocitrate/methylisocitrate lyase: aceA.
(6) Succinate <=> Fumarate. Reaction R02164 (sdhA, sdhD, frdA, frdC, frdD), as in step 5 of module M00011.
(7) Fumarate <=> (S)-Malate. Reaction R01082 (fumC), as in step 6 of module M00011.
(8) (S)-Malate <=> Oxaloacetate. Reaction R00342 (mdh), as in step 7 of module M00011.

Ornithine biosynthesis, glutamate => ornithine (module M00028, partly present):
(1) L-Glutamate <=> N-Acetyl-L-glutamate. Acetyl-CoA + L-Glutamate <=> CoA + N-Acetyl-L-glutamate (R00259, EC 2.3.1.1). Catalysed by amino-acid N-acetyltransferase: argA (OK023_12170).
(2) N-Acetyl-L-glutamate <=> N-Acetyl-L-glutamate 5-phosphate. ATP + N-Acetyl-L-glutamate <=> ADP + N-Acetyl-L-glutamate 5-phosphate (R02649, EC 2.7.2.8). Catalysed by acetylglutamate kinase: argB (OK023_16910).
(3) N-Acetyl-L-glutamate 5-phosphate <=> N-Acetyl-L-glutamate 5-semialdehyde. N-Acetyl-L-glutamate 5-semialdehyde + Orthophosphate + NADP+ <=> N-Acetyl-L-glutamate 5-phosphate + NADPH + H+ (R03443, EC 1.2.1.38). Catalysed by N-acetyl-gamma-glutamyl-phosphate reductase: argC (OK023_16915).
(4) N-Acetyl-L-glutamate 5-semialdehyde <=> N-Acetylornithine. Reaction R02283.
(5) N-Acetylornithine <=> L-Ornithine. N-Acetylornithine + H2O <=> Acetate + L-Ornithine (R00669, EC 3.5.1.16). Catalysed by acetylornithine deacetylase: argE (OK023_16920).

Pantothenate biosynthesis, valine/L-aspartate => pantothenate (module M00119, partly present):
(1) L-Valine <=> 3-Methyl-2-oxobutanoic acid. Reaction R01214.
(2) 3-Methyl-2-oxobutanoic acid <=> 2-Dehydropantoate. 5,10-Methylenetetrahydrofolate + 3-Methyl-2-oxobutanoic acid + H2O <=> Tetrahydrofolate + 2-Dehydropantoate (R01226, EC 2.1.2.11). Catalysed by 3-methyl-2-oxobutanoate hydroxymethyltransferase: panB (OK023_04180).
(3) 2-Dehydropantoate <=> (R)-Pantoate. (R)-Pantoate + NADP+ <=> 2-Dehydropantoate + NADPH + H+ (R02472, EC 1.1.1.169). Catalysed by 2-dehydropantoate 2-reductase: panE (OK023_13290).
(4) New starting compound: L-Aspartate <=> beta-Alanine. L-Aspartate <=> beta-Alanine + CO2 (R00489, EC 4.1.1.11). Catalysed by aspartate 1-decarboxylase: panD (OK023_04170).
(5) (R)-Pantoate + beta-Alanine <=> Pantothenate. ATP + (R)-Pantoate + beta-Alanine <=> AMP + Diphosphate + Pantothenate (R02473, EC 6.3.2.1). Catalysed by pantoate--beta-alanine ligase: panC (OK023_04175).

Adenine ribonucleotide degradation, AMP => Urate (module M00958, partly present):
(1) AMP <=> IMP. Reaction R00181.
(2) IMP <=> Inosine. IMP + H2O <=> Inosine + Orthophosphate (R01126, EC 3.1.3.5, 3.1.3.-). Catalysed by 5'/3'-nucleotidase: surE (OK023_13595); GMP/IMP 5'-nucleotidase: yrfG (OK023_16385).
(3) From the substrate of step 1: AMP <=> Adenosine. AMP + H2O <=> Adenosine + Orthophosphate (R00183, EC 3.1.3.5). Catalysed by 5'/3'-nucleotidase: surE.
(4) Adenosine <=> Inosine. Adenosine + H2O <=> Inosine + Ammonia (R01560, EC 3.5.4.4). Catalysed by adenosine deaminase: add (OK023_08875).
(5) Inosine <=> Hypoxanthine. Inosine + Orthophosphate <=> Hypoxanthine + alpha-D-Ribose 1-phosphate (R01863, EC 2.4.2.1). Catalysed by purine-nucleoside phosphorylase: deoD (OK023_02515); purine/pyrimidine-nucleoside phosphorylase: ppnP (OK023_13445).
(6) Hypoxanthine <=> Xanthine. Reaction R01768 or R01769.
(7) Xanthine <=> Urate. Reaction R02103 or R02107.

Ornithine-ammonia cycle (module M00978, partly present):
(1) Ammonia <=> L-Glutamine. ATP + L-Glutamate + Ammonia <=> ADP + Orthophosphate + L-Glutamine (R00253, EC 6.3.1.2). Catalysed by glutamine synthetase: glnA (OK023_17170).
(2) L-Glutamine <=> Carbamoyl phosphate. Reaction R00575 (carB, carA), as in step 1 of module M00051.
(3) Carbamoyl phosphate <=> L-Citrulline. Carbamoyl phosphate + L-Ornithine <=> Orthophosphate + L-Citrulline (R01398, EC 2.1.3.3). Catalysed by ornithine carbamoyltransferase: argF (OK023_01180), argF (OK023_01195).
(4) L-Citrulline <=> N-(L-Arginino)succinate. Reaction R01954.
(5) N-(L-Arginino)succinate <=> L-Arginine. N-(L-Arginino)succinate <=> Fumarate + L-Arginine (R01086, EC 4.3.2.1). Catalysed by argininosuccinate lyase: argH (OK023_16900).
(6) L-Arginine <=> CO2 + Ammonia. Reaction R13308.

Phenylalanine biosynthesis, chorismate => phenylpyruvate => phenylalanine (module M00024, partly present):
(1) Chorismate <=> Prephenate (R01715, EC 5.4.99.5). Catalysed by chorismate mutase / prephenate dehydratase: pheA (OK023_14255); chorismate mutase / prephenate dehydrogenase: tyrA (OK023_14260).
(2) Prephenate <=> Phenylpyruvate. Prephenate <=> Phenylpyruvate + H2O + CO2 (R01373, EC 4.2.1.51). Catalysed by chorismate mutase / prephenate dehydratase: pheA.
(3) Phenylpyruvate <=> L-Phenylalanine. L-Phenylalanine + 2-Oxoglutarate <=> Phenylpyruvate + L-Glutamate (R00694, EC 2.6.1.9). Catalysed by histidinol-phosphate aminotransferase: hisC.

Tyrosine biosynthesis, chorismate => HPP => tyrosine (module M00025, partly present):
(1) Chorismate <=> Prephenate. Reaction R01715 (pheA, tyrA), as in step 1 of module M00024.
(2) Prephenate <=> 3-(4-Hydroxyphenyl)pyruvate. Prephenate + NAD+ <=> 3-(4-Hydroxyphenyl)pyruvate + CO2 + NADH + H+ (R01728, EC 1.3.1.12). Catalysed by chorismate mutase / prephenate dehydrogenase: tyrA.
(3) 3-(4-Hydroxyphenyl)pyruvate <=> L-Tyrosine. L-Tyrosine + 2-Oxoglutarate <=> 3-(4-Hydroxyphenyl)pyruvate + L-Glutamate (R00734, EC 2.6.1.9). Catalysed by histidinol-phosphate aminotransferase: hisC.

Histidine degradation, histidine => N-formiminoglutamate => glutamate (module M00045, partly present):
(1) L-Histidine <=> Urocanate. L-Histidine <=> Urocanate + Ammonia (R01168, EC 4.3.1.3). Catalysed by histidine ammonia-lyase: hutH (OK023_13945).
(2) Urocanate <=> 4-Imidazolone-5-propanoate. 4-Imidazolone-5-propanoate <=> Urocanate + H2O (R02914, EC 4.2.1.49). Catalysed by urocanate hydratase: hutU (OK023_13940).
(3) 4-Imidazolone-5-propanoate <=> N-Formimino-L-glutamate. 4-Imidazolone-5-propanoate + H2O <=> N-Formimino-L-glutamate (R02288, EC 3.5.2.7). Catalysed by imidazolonepropionase: hutI (OK023_09440).
(4) N-Formimino-L-glutamate <=> N-Formyl-L-glutamate. Reaction R02286.
(5) N-Formyl-L-glutamate <=> L-Glutamate. Reaction R00525.

Assimilatory sulfate reduction, sulfate => H2S (module M00176, partly present):
(1) Sulfate <=> Adenylyl sulfate. ATP + Sulfate <=> Diphosphate + Adenylyl sulfate (R00529, EC 2.7.7.4). Catalysed by sulfate adenylyltransferase subunit 1: cysN (OK023_13735); sulfate adenylyltransferase subunit 2: cysD (OK023_13730).
(2) Adenylyl sulfate <=> 3'-Phosphoadenylyl sulfate. Reaction R00509.
